Ubiquinone and other terpenoid-quinone biosynthesis in Marinomonas posidonica IVIA-Po-181
Subsystem of KBase model GCF_000214215.1, a genome-scale metabolic model of Marinomonas posidonica IVIA-Po-181. It holds 15 reactions and 12 genes.
The model file names no subsystems; reactions are grouped by the subsystem or pathway that their identifiers have in BiGG, VMH, KEGG or MetaCyc, so a group may be only a fragment of its pathway.

1. L-Tyrosine:2-oxoglutarate aminotransferase (rxn00527_c0), EC 2.6.1.1, 2.6.1.5, 2.6.1.57
   2-Oxoglutarate + L-Tyrosine <=> L-Glutamate + p-hydroxyphenylpyruvate  (cytosol)
   Genes: (MAR181_RS04560 and MAR181_RS10355 and MAR181_RS17870 and MAR181_RS14095) or MAR181_RS14095 or MAR181_RS13825
   KEGG R00734

2. 4-Hydroxyphenylpyruvate:oxygen oxidoreductase (hydroxylating,decarboxylating) (rxn01827_c0), EC 1.13.11.27
   O2 + p-hydroxyphenylpyruvate <=> CO2 + Homogentisate  (cytosol)
   Genes: MAR181_RS01980
   KEGG R02521

3. chorismate pyruvate-lyase (4-hydroxybenzoate-forming) (rxn00966_c0), EC 4.1.3.40
   Chorismate => Pyruvate + 4-Hydroxybenzoate  (cytosol)
   Genes: MAR181_RS17675
   KEGG R01302

4. solanesyl-diphosphate:4-hydroxybenzoate nonaprenyltransferase (rxn05034_c0), EC 2.5.1.39
   4-Hydroxybenzoate + Solanesyl diphosphate <=> PPi + H+ + Nonaprenyl-4-hydroxybenzoate  (cytosol)
   Genes: MAR181_RS17680
   KEGG R07273

5. all-trans-octaprenyl-diphosphate:4-hydroxybenzoate 3-octaprenyltransferase (rxn03893_c0), EC 2.5.1.-, 2.5.1.39
   4-Hydroxybenzoate + Farnesylfarnesylgeraniol => PPi + H+ + 3-Octaprenyl-4-hydroxybenzoate  (cytosol)
   Genes: MAR181_RS17680
   KEGG R05615

6. 3-octaprenyl-4-hydroxybenzoate carboxy-lyase (rxn03393_c0), EC 4.1.1.-
   H+ + 3-Octaprenyl-4-hydroxybenzoate => CO2 + 2-Octaprenylphenol  (cytosol)
   KEGG R04986

7. rxn03394 (rxn03394_c0), EC 1.14.13.-
   NADPH + O2 + H+ + 2-Octaprenylphenol => H2O + NADP + 2-Octaprenyl-6-hydroxyphenol  (cytosol)
   Genes: MAR181_RS02255
   KEGG R04987

8. S-adenosyl-L-methionine:3-(all-trans-octaprenyl)benzene-1,2-diol 2-O-methyltransferase (rxn03395_c0), EC 2.1.1.222
   S-Adenosyl-L-methionine + 2-Octaprenyl-6-hydroxyphenol <=> S-Adenosyl-homocysteine + H+ + 2-Octaprenyl-6-methoxyphenol  (cytosol)
   Genes: MAR181_RS06120
   KEGG R04988

9. 3-demethylubiquinone-9 3-o-methyltransferase (rxn11946_c0), EC 2.1.1.64
   S-Adenosyl-L-methionine + 2-Octaprenyl-3-methyl-5-hydroxy-6-methoxy-1,4-benzoquinone <=> S-Adenosyl-homocysteine + H+ + Ubiquinone-8  (cytosol)
   Genes: MAR181_RS06120
   KEGG R05614

10. Chorismate hydroxymutase (rxn01258_c0), EC 5.4.4.2, 5.4.99.6
   Chorismate <=> Isochorismate  (cytosol)
   Genes: MAR181_RS11070
   KEGG R01717

11. (1R,6R)-6-hydroxy-2-succinylcyclohexa-2,4-diene-1-carboxylate hydrolyase (2-succinylbenzoate-forming) (rxn02832_c0), EC 4.2.1.113
   SHCHC => H2O + Succinylbenzoate  (cytosol)
   KEGG R04031

12. O-Succinylbenzoate:CoA ligase (AMP-forming) (rxn02831_c0), EC 6.2.1.26
   ATP + CoA + Succinylbenzoate => PPi + AMP + H+ + Succinylbenzoyl-CoA  (cytosol)
   KEGG R04030

13. O-Succinylbenzoyl-CoA 1,4-dihydroxy-2-naphthoate-lyase (rxn02898_c0), EC 4.1.3.36
   Succinylbenzoyl-CoA => CoA + 1-4-Dihydroxy-2-naphthoate  (cytosol)
   KEGG R04150

14. rxn03397_c0, EC 2.1.1.201
   S-Adenosyl-L-methionine + 2-Octaprenyl-6-methoxy-1,4-benzoquinone => S-Adenosyl-homocysteine + H+ + 2-Octaprenyl-3-methyl-6-methoxy-1,4-benzoquinone  (cytosol)
   KEGG R04990

15. 2-Octaprenyl-3-methyl-6-methoxy-1,4-benzoquinone ,NADPH2:oxygen oxidoreductase (rxn04139_c0), EC 1.14.13.-
   NADPH + O2 + H+ + 2-Octaprenyl-3-methyl-6-methoxy-1,4-benzoquinone => H2O + NADP + 2-Octaprenyl-3-methyl-5-hydroxy-6-methoxy-1,4-benzoquinone  (cytosol)
   Genes: MAR181_RS03090
   KEGG R06146

Genes: MAR181_RS06120, MAR181_RS17680, MAR181_RS04560, MAR181_RS10355, MAR181_RS17870, MAR181_RS14095, MAR181_RS13825, MAR181_RS17675, MAR181_RS03090, MAR181_RS01980, MAR181_RS02255, MAR181_RS11070